FNEB6-bin-2_model_KBase_model (celawson87/reverseEcology): Fatty acid elongation
Organism: an organism or community that the file does not name
18 reactions and 3 genes.
The model file names no subsystems; reactions are grouped by the subsystem or pathway that their identifiers have in BiGG, VMH, KEGG or MetaCyc, so a group may be only a fragment of its pathway.

1. (S)-3-Hydroxyhexadecanoyl-CoA:NAD+ oxidoreductase, EC 1.1.1.211, 1.1.1.35
   NAD + (S)-3-Hydroxyhexadecanoyl-CoA <=> NADH + H+ + 3-Oxopalmitoyl-CoA  (cytosol_0)
   Genes: ((FNEB6-bin-2.genome.CDS.3450)) or ((FNEB6-bin-2.genome.CDS.3450))

2. myristoyl-CoA:acetylCoA C-myristoyltransferase, EC 2.3.1.155, 2.3.1.16
   Acetyl-CoA + Myristoyl-CoA <=> CoA + 3-Oxopalmitoyl-CoA  (cytosol_0)
   Genes: FNEB6-bin-2.genome.CDS.3449

3. Hexanoyl-CoA:acetyl-CoA C-acyltransferase, EC 2.3.1.16
   Acetyl-CoA + Hexanoyl-CoA <=> CoA + 3-Oxooctanoyl-CoA  (cytosol_0)
   Genes: FNEB6-bin-2.genome.CDS.3449

4. (S)-Hydroxyoctanoyl-CoA:NAD+ oxidoreductase, EC 1.1.1.211, 1.1.1.35
   NAD + (S)-Hydroxyoctanoyl-CoA <=> NADH + H+ + 3-Oxooctanoyl-CoA  (cytosol_0)
   Genes: ((FNEB6-bin-2.genome.CDS.3450)) or ((FNEB6-bin-2.genome.CDS.3450))

5. (S)-Hydroxydecanoyl-CoA hydro-lyase, EC 4.2.1.17, 4.2.1.74
   (S)-Hydroxydecanoyl-CoA <=> H2O + (2E)-Decenoyl-CoA  (cytosol_0)
   Genes: FNEB6-bin-2.genome.CDS.3426 or FNEB6-bin-2.genome.CDS.3450

6. (S)-3-Hydroxydodecanoyl-CoA hydro-lyase, EC 4.2.1.17, 4.2.1.74
   (S)-3-Hydroxydodecanoyl-CoA <=> H2O + (2E)-Dodecenoyl-CoA  (cytosol_0)
   Genes: FNEB6-bin-2.genome.CDS.3426 or FNEB6-bin-2.genome.CDS.3450

7. (S)-3-Hydroxytetradecanoyl-CoA:NAD+ oxidoreductase, EC 1.1.1.211, 1.1.1.35
   NAD + (S)-3-Hydroxytetradecanoyl-CoA <=> NADH + H+ + 3-Oxotetradecanoyl-CoA  (cytosol_0)
   Genes: ((FNEB6-bin-2.genome.CDS.3450)) or ((FNEB6-bin-2.genome.CDS.3450))

8. Lauroyl-CoA:acetyl-CoA C-acyltransferase, EC 2.3.1.16
   Acetyl-CoA + Lauroyl-CoA <=> CoA + 3-Oxotetradecanoyl-CoA  (cytosol_0)
   Genes: FNEB6-bin-2.genome.CDS.3449

9. (S)-3-Hydroxyhexadecanoyl-CoA hydro-lyase, EC 4.2.1.17, 4.2.1.74
   (S)-3-Hydroxyhexadecanoyl-CoA <=> H2O + (2E)-Hexadecenoyl-CoA  (cytosol_0)
   Genes: FNEB6-bin-2.genome.CDS.3426 or FNEB6-bin-2.genome.CDS.3450

10. (S)-Hydroxydecanoyl-CoA:NAD+ oxidoreductase, EC 1.1.1.211, 1.1.1.35
   NAD + (S)-Hydroxydecanoyl-CoA <=> NADH + H+ + 3-Oxodecanoyl-CoA  (cytosol_0)
   Genes: ((FNEB6-bin-2.genome.CDS.3450)) or ((FNEB6-bin-2.genome.CDS.3450))

11. Octanoyl-CoA:acetyl-CoA C-acyltransferase, EC 2.3.1.16
   Acetyl-CoA + Octanoyl-CoA <=> CoA + 3-Oxodecanoyl-CoA  (cytosol_0)
   Genes: FNEB6-bin-2.genome.CDS.3449

12. (S)-Hydroxyoctanoyl-CoA hydro-lyase, EC 4.2.1.17, 4.2.1.74
   (S)-Hydroxyoctanoyl-CoA <=> H2O + (2E)-Octenoyl-CoA  (cytosol_0)
   Genes: FNEB6-bin-2.genome.CDS.3426 or FNEB6-bin-2.genome.CDS.3450

13. Decanoyl-CoA:acetyl-CoA C-acyltransferase, EC 2.3.1.16
   Acetyl-CoA + Decanoyl-CoA <=> CoA + 3-Oxododecanoyl-CoA  (cytosol_0)
   Genes: FNEB6-bin-2.genome.CDS.3449

14. (S)-3-Hydroxydodecanoyl-CoA:NAD+ oxidoreductase, EC 1.1.1.211, 1.1.1.35
   NAD + (S)-3-Hydroxydodecanoyl-CoA <=> NADH + H+ + 3-Oxododecanoyl-CoA  (cytosol_0)
   Genes: ((FNEB6-bin-2.genome.CDS.3450)) or ((FNEB6-bin-2.genome.CDS.3450))

15. (3S)-3-Hydroxyacyl-CoA:NAD+ oxidoreductase, EC 1.1.1.-, 1.1.1.211, 1.1.1.35
   NAD + (S)-3-Hydroxyacyl-CoA <=> NADH + H+ + 3-Oxoacyl-CoA  (cytosol_0)
   Genes: FNEB6-bin-2.genome.CDS.3450

16. (S)-Hydroxyhexanoyl-CoA:NAD+ oxidoreductase, EC 1.1.1.211, 1.1.1.35
   NAD + (S)-Hydroxyhexanoyl-CoA <=> NADH + H+ + 3-Oxohexanoyl-CoA  (cytosol_0)
   Genes: ((FNEB6-bin-2.genome.CDS.3450)) or ((FNEB6-bin-2.genome.CDS.3450))

17. butanoyl CoA acetyl CoA C butanoyltransferase, EC 2.3.1.16, 2.3.1.9
   Acetyl-CoA + Butyryl-CoA <=> CoA + 3-Oxohexanoyl-CoA  (cytosol_0)
   Genes: FNEB6-bin-2.genome.CDS.3449

18. (S)-3-Hydroxytetradecanoyl-CoA hydro-lyase, EC 4.2.1.17, 4.2.1.74
   (S)-3-Hydroxytetradecanoyl-CoA <=> H2O + (2E)-Tetradecenoyl-CoA  (cytosol_0)
   Genes: FNEB6-bin-2.genome.CDS.3426 or FNEB6-bin-2.genome.CDS.3450